Nucleotide Salvage Pathway in an organism or community that the file does not name
Subsystem of SRR9274944.asm1 (Gibbons-Lab/2021_microbiome_course_data), a genome-scale metabolic model of an organism or community that the file does not name. It holds 86 reactions and 40 genes.
The model file names no subsystems; reactions are grouped by the subsystem or pathway that their identifiers have in BiGG, VMH, KEGG or MetaCyc, so a group may be only a fragment of its pathway.

- 3 UMP + H2O → Phosphate + Uridine in the periplasm. 3'-nucleotidase (UMP) (periplasm) (EC 3.1.3.6), encoded by k141_29_26.
- 3 CMP + H2O → Cytidine + Phosphate in the periplasm. 3'-nucleotidase (CMP) (periplasm) (EC 3.1.3.6), encoded by k141_29_26.
- 3 AMP + H2O → Adenosine + Phosphate in the periplasm. 3'-nucleotidase (AMP) (periplasm) (EC 3.1.3.6), encoded by k141_29_26.
- Guanosine 3 phosphate + H2O → Guanosine + Phosphate in the periplasm. 3'-nucleotidase (GMP) (periplasm) (EC 3.1.3.6), encoded by k141_29_26.
- AMP + ATP ⇌ 2 ADP in the cytosol. Adenylate kinase (EC 2.7.4.3), encoded by k141_10_49.
- AMP + GTP ⇌ ADP + GDP in the cytosol. Adentylate kinase (GTP) (EC 2.7.4.10, 2.7.4.4), encoded by k141_10_49 or k141_25_138.
- Adenosine + ATP → ADP + AMP + H+ in the cytosol. Adenosine kinase (EC 2.7.1.20, 2.7.1.74), encoded by k141_10_49.
- ADPribose + H2O → AMP + 2 H+ + Alpha-D-Ribose 5-phosphate in the cytosol. ADPribose diphosphatase (EC 3.6.1.13), encoded by k141_18_29.
- Adenine + 5-Phospho-alpha-D-ribose 1-diphosphate → AMP + Diphosphate in the cytosol. Adenine phosphoribosyltransferase (EC 2.4.2.7, 2.4.2.8), encoded by k141_18_213 or k141_25_272.
- 2 ATP + H+ → P1,P4-Bis(5'-adenosyl) tetraphosphate + Diphosphate in the cytosol. Ap4A synthetase (EC 2.7.7), encoded by k141_10_15.
- P1,P4-Bis(5'-adenosyl) tetraphosphate + H2O → 2 ADP + 2 H+ in the cytosol. Ap4A hydrolase (EC 3.6.1.41), no gene assigned.
- ATP + H2O + H+ → ITP + Ammonium in the cytosol. ATP amine hydrolysis (spontaneous) (EC 3.5.4.17, 3.5.4.18), spontaneous (no gene).
- AMP + ITP ⇌ ADP + IDP in the cytosol. Adentylate kinase (ITP), encoded by k141_10_49.
- H2O + ITP → H+ + IMP + Diphosphate in the cytosol. Nucleoside triphosphate pyrophosphorylase (itp) (EC 3.6.1.-, 3.6.1.8, 3.6.1.9), encoded by k141_10_161.
- ATP + CMP ⇌ ADP + CDP in the cytosol. Cytidylate kinase (CMP) (EC 2.7.4.14, 2.7.4.25), encoded by k141_18_221.
- ATP + CDP ⇌ ADP + CTP in the cytosol. Nucleoside-diphosphate kinase (ATP:CDP) (EC 2.7.4.6), encoded by k141_10_49.
- CTP + H2O → CDP + H+ + Phosphate in the cytosol. Nucleoside-triphosphatase (CTP) (EC 3.6.1.15, 3.6.1.5), encoded by k141_10_162.
- CDP + H+ + Phosphoenolpyruvate → CTP + Pyruvate in the cytosol. Pyruvate kinase(4) (EC 2.7.1.40), encoded by k141_18_25.
- CTP + H2O → CMP + H+ + Diphosphate in the cytosol. Nucleoside triphosphate pyrophosphorylase (ctp) (EC 3.6.1.65, 3.6.1.8, 3.6.1.9), encoded by k141_26_8.
- CTP + Reduced thioredoxin → DCTP + H2O + Oxidized thioredoxin in the cytosol. Ribonucleoside triphosphate reductase  CTP (EC 1.17.4.2), encoded by k141_26_21 or k141_6_24 or (k141_26_21 and k141_26_22).
- DCTP + H2O + H+ → DUTP + Ammonium in the cytosol. DCTP deaminase (EC 3.5.4.13), encoded by k141_25_262 or k141_27_42.
- DUTP + H2O → DUMP + H+ + Diphosphate in the cytosol. DUTP diphosphatase (EC 3.6.1.-, 3.6.1.23, 3.6.1.9), encoded by k141_10_161 or k141_28_169 or k141_28_254.
- DUMP + H2O → Deoxyuridine + Phosphate in the cytosol. 5'-nucleotidase (dUMP) (EC 3.1.3.5, 3.1.3.89), encoded by k141_25_133.
- DUMP + 5,10-Methylenetetrahydrofolate → 7,8-Dihydrofolate + DTMP in the cytosol. Thymidylate synthase (EC 2.1.1.45), encoded by k141_10_3.
- ATP + DTMP ⇌ ADP + DTDP in the cytosol. DTMP kinase (EC 2.7.4.12, 2.7.4.13, 2.7.4.9), encoded by k141_14_10.
- ATP + DTDP ⇌ ADP + DTTP in the cytosol. Nucleoside-diphosphate kinase (ATP:dTDP) (EC 2.7.4.6), encoded by k141_10_49.
- DTTP + H2O → DTMP + H+ + Diphosphate in the cytosol. Nucleoside triphosphate pyrophosphorylase (dttp) (EC 3.6.1.19, 3.6.1.9), encoded by k141_28_254.
- DTMP + H2O → Phosphate + Thymidine in the cytosol. 5'-nucleotidase (dTMP) (EC 3.1.3.35, 3.1.3.5, 3.1.3.89), encoded by k141_25_133.
- ATP + Thymidine → ADP + DTMP + H+ in the cytosol. Thymidine kinase (ATP:thymidine) (EC 2.7.1.145, 2.7.1.21), encoded by k141_14_10.
- Phosphate + Thymidine ⇌ 2-Deoxy-D-ribose 1-phosphate + Thymine in the cytosol. Thymidine phosphorylase (EC 2.4.2.2, 2.4.2.4), no gene assigned.
- DTDP + H+ + Phosphoenolpyruvate → DTTP + Pyruvate in the cytosol. RE2954, encoded by k141_18_25.
- ATP + DUMP ⇌ ADP + DUDP in the cytosol. Uridylate kinase (dUMP) (EC 2.7.4.13, 2.7.4.4, 2.7.4.9), encoded by k141_14_10 or k141_18_189 or k141_18_221.
- ATP + DUDP ⇌ ADP + DUTP in the cytosol. Nucleoside-diphosphate kinase (ATP:dUDP) (EC 2.7.4.6), encoded by k141_10_49.
- ATP + DCDP ⇌ ADP + DCTP in the cytosol. Nucleoside-diphosphate kinase (ATP:dCDP) (EC 2.7.4.6), encoded by k141_10_49.
- DCTP + H2O → DCMP + H+ + Diphosphate in the cytosol. Nucleoside triphosphate pyrophosphorylase (dctp) (EC 3.6.1.12, 3.6.1.65, 3.6.1.9), encoded by k141_26_8 or k141_28_254.
- ATP + DCMP ⇌ ADP + DCDP in the cytosol. Cytidylate kinase (dCMP) (EC 2.7.4.13, 2.7.4.14, 2.7.4.25), encoded by k141_18_221.
- CTP + Flavodoxin (reduced) - obsolete → DCTP + Flavodoxin (oxidized) - obsolete + H2O in the cytosol. Ribonucleoside-triphosphate reductase (CTP) (flavodoxin), encoded by k141_26_21 or (k141_26_21 and k141_26_22).
- CDP + Reduced thioredoxin → DCDP + H2O + Oxidized thioredoxin in the cytosol. Ribonucleoside-diphosphate reductase (CDP) (EC 1.17.4.1), encoded by k141_6_24.
- ATP + DAMP ⇌ ADP + DADP in the cytosol. Deoxyadenylate kinase (EC 2.7.4.11, 2.7.4.13, 2.7.4.3), encoded by k141_10_49.
- ATP + DADP ⇌ ADP + DATP in the cytosol. Nucleoside-diphosphate kinase (ATP:dADP) (EC 2.7.4.6), encoded by k141_10_49.
- Deoxycytidine + H2O + H+ → Deoxyuridine + Ammonium in the cytosol. Deoxycytidine deaminase (EC 3.5.4.5), encoded by k141_25_262.
- 2 GTP → Cyclic diguanosine monophosphate + 2 Diphosphate in the cytosol. Diguanylate cyclase, encoded by k141_10_114 or k141_25_84 or k141_25_90 or k141_5_6.
- 5,6-dihydrouracil + NAD+ ⇌ H+ + NADH + Uracil in the cytosol. Dihydrouracil dehydrogenase (NAD) (EC 1.3.1.1), encoded by k141_16_99.
- 5-Phospho-alpha-D-ribose 1-diphosphate + Uracil → Diphosphate + UMP in the cytosol. Uracil phosphoribosyltransferase (EC 2.4.2.9), encoded by k141_16_24.
- H2O + UMP → Phosphate + Uridine in the cytosol. 5'-nucleotidase (UMP) (EC 3.1.3.5), encoded by k141_25_133.
- ATP + UMP ⇌ ADP + UDP in the cytosol. UMP kinase (EC 2.7.4.14, 2.7.4.22, 2.7.4.4), encoded by k141_18_189 or k141_18_221 or (k141_18_189 and k141_18_221).
- GTP + 2 H2O → GMP + 2 H+ + 2 Phosphate in the cytosol. GTP diphosphohydrolase (EC 3.6.1.5), encoded by k141_28_168.
- ATP + GMP ⇌ ADP + GDP in the cytosol. Guanylate kinase (GMP:ATP) (EC 2.7.4.8), encoded by k141_25_138.
- GTP + H2O + H+ → Ammonium + XTP in the cytosol. GTP amine hydrolysis (spontaneous), spontaneous (no gene).
- H2O + XTP → H+ + Diphosphate + Xanthosine 5'-phosphate in the cytosol. Nucleoside triphosphate pyrophosphorylase (xtp) (EC 3.6.1.-, 3.6.1.66), encoded by k141_10_161.
- GTP → 3',5'-Cyclic GMP + Diphosphate in the cytosol. Guanylate cyclase (EC 4.6.1.1, 4.6.1.2), encoded by k141_25_90 or k141_5_6.
- 3',5'-Cyclic GMP + H2O → GMP + H+ in the cytosol. 3',5'-cyclic-nucleotide phosphodiesterase (EC 3.1.4.17, 3.1.4.35), encoded by k141_5_6.
- Guanine + H2O + H+ → Ammonium + Xanthine in the cytosol. Guanine deaminase (EC 3.5.4.3), encoded by k141_27_46.
- 5-Phospho-alpha-D-ribose 1-diphosphate + Xanthine → Diphosphate + Xanthosine 5'-phosphate in the cytosol. Xanthine phosphoribosyltransferase (EC 2.4.2.22, 2.4.2.8), encoded by k141_18_95 or k141_25_272.
- Guanine + 5-Phospho-alpha-D-ribose 1-diphosphate → GMP + Diphosphate in the cytosol. Guanine phosphoribosyltransferase (EC 2.4.2.22, 2.4.2.7, 2.4.2.8), encoded by k141_18_213 or k141_25_272.
- H2O + Inosine → Hypoxanthine + D-Ribose in the cytosol. Inosine hydrolase (EC 3.2.2.1, 3.2.2.2, 3.2.2.8), encoded by k141_15_20 or k141_28_354.
- Hypoxanthine + 5-Phospho-alpha-D-ribose 1-diphosphate → IMP + Diphosphate in the cytosol. Hypoxanthine phosphoribosyltransferase (Hypoxanthine) (EC 2.4.2.8), encoded by k141_25_272.
- Inosine + Phosphate ⇌ Hypoxanthine + Alpha-D-Ribose 1-phosphate in the cytosol. Purine-nucleoside phosphorylase (Inosine) (EC 2.4.2.1, 2.4.2.15), no gene assigned.
- 5-Phosphoguanylyl(3->5)guanosine + H2O → 2 GMP + H+ in the cytosol. Linear diguanylate phosphodiesterase, encoded by k141_5_6.
- ATP + GDP ⇌ ADP + GTP in the cytosol. Nucleoside-diphosphate kinase (ATP:GDP) (EC 2.7.4.6), encoded by k141_10_49.
- ATP + UDP ⇌ ADP + UTP in the cytosol. Nucleoside-diphosphate kinase (ATP:UDP) (EC 2.7.4.6), encoded by k141_10_49.
- H2O + UTP → H+ + Diphosphate + UMP in the cytosol. Nucleoside triphosphate pyrophosphorylase (utp) (EC 3.6.1.8, 3.6.1.9), encoded by k141_10_161.
- Reduced thioredoxin + UTP → DUTP + H2O + Oxidized thioredoxin in the cytosol. Ribonucleoside triphosphate reductase  UTP (EC 1.17.4.2), encoded by k141_26_21 or k141_6_24 or (k141_26_21 and k141_26_22).
- Flavodoxin (reduced) - obsolete + UTP → DUTP + Flavodoxin (oxidized) - obsolete + H2O in the cytosol. Ribonucleoside-triphosphate reductase (UTP) (flavodoxin), encoded by k141_26_21 or (k141_26_21 and k141_26_22).
- ATP + H+ + Nicotinate D-ribonucleotide ⇌ Deamino-NAD+ + Diphosphate in the cytosol. Nicotinate-nucleotide adenylyltransferase (EC 2.7.7.1, 2.7.7.18), encoded by k141_28_3.
- H2O + UMP → Phosphate + Uridine in the periplasm. 5'-nucleotidase (UMP) (EC 3.1.3.5), encoded by k141_29_26.
- CMP + H2O → Cytidine + Phosphate in the periplasm. 5'-nucleotidase (CMP) (EC 3.1.3.5, 3.1.3.91), encoded by k141_29_26.
- AMP + H2O → Adenosine + Phosphate in the periplasm. 5'-nucleotidase (AMP) (EC 3.1.3.5), encoded by k141_29_26.
- GMP + H2O → Guanosine + Phosphate in the periplasm. 5'-nucleotidase (GMP) (EC 3.1.3.5), encoded by k141_29_26.
- GTP + H2O → GDP + H+ + Phosphate in the cytosol. Nucleoside-triphosphatase (GTP) (EC 3.6.1.15, 3.6.1.5, 3.6.5.1, 3.6.5.2, 3.6.5.3, 3.6.5.4, 3.6.5.5, 3.6.5.6), encoded by k141_10_37 or k141_25_145 or k141_28_281 or (k141_25_144 and k141_25_145).
- GTP + H2O → GMP + H+ + Diphosphate in the cytosol. Nucleoside triphosphate pyrophosphorylase (gtp) (EC 3.6.1.-, 3.6.1.8, 3.6.1.9), encoded by k141_10_161 or k141_26_8.
- GTP + H2O → Guanosine + Inorganic triphosphate in the cytosol. Nucleoside triphosphate tripolyhydrolase, encoded by k141_25_183.
- H+ + Phosphoenolpyruvate + UDP → Pyruvate + UTP in the cytosol. Pyruvate kinase(2) (EC 2.7.1.40), encoded by k141_18_25.
- GDP + H+ + Phosphoenolpyruvate → GTP + Pyruvate in the cytosol. Pyruvate kinase(3) (EC 2.7.1.40), encoded by k141_18_25.
- ADP + Reduced thioredoxin → DADP + H2O + Oxidized thioredoxin in the cytosol. Ribonucleoside-diphosphate reductase (ADP) (EC 1.17.4.1), encoded by k141_6_24.
- GDP + Reduced thioredoxin → DGDP + H2O + Oxidized thioredoxin in the cytosol. Ribonucleoside-diphosphate reductase (GDP) (EC 1.17.4.1), encoded by k141_6_24.
- ATP + DGMP ⇌ ADP + DGDP in the cytosol. Deoxyguanylate kinase (dGMP:ATP) (EC 2.7.4.12, 2.7.4.13, 2.7.4.8), encoded by k141_25_138.
- ATP + DGDP ⇌ ADP + DGTP in the cytosol. Nucleoside-diphosphate kinase (ATP:dGDP) (EC 2.7.4.6), encoded by k141_10_49.
- DGTP + H2O → DGMP + H+ + Diphosphate in the cytosol. Nucleoside triphosphate pyrophosphorylase (dgtp) (EC 3.6.1.-, 3.6.1.19, 3.6.1.9), encoded by k141_10_161 or k141_26_8.
- DGTP + H2O → Deoxyguanosine + Inorganic triphosphate in the cytosol. Nucleoside triphosphate tripolyhydrolase (EC 3.1.5.1), encoded by k141_25_183.
- Reduced thioredoxin + UDP → DUDP + H2O + Oxidized thioredoxin in the cytosol. Ribonucleoside-diphosphate reductase (UDP) (EC 1.17.4.1), encoded by k141_6_24.
- ATP + Reduced thioredoxin → DATP + H2O + Oxidized thioredoxin in the cytosol. Ribonucleoside triphosphate reductase  ATP (EC 1.17.4.2), encoded by k141_26_21 or k141_6_24 or (k141_26_21 and k141_26_22).
- ATP + Flavodoxin (reduced) - obsolete → DATP + Flavodoxin (oxidized) - obsolete + H2O in the cytosol. Ribonucleoside-triphosphate reductase (ATP) (flavodoxin), encoded by k141_26_21 or (k141_26_21 and k141_26_22).
- GTP + Reduced thioredoxin → DGTP + H2O + Oxidized thioredoxin in the cytosol. Ribonucleoside triphosphate reductase  GTP (EC 1.17.4.2), encoded by k141_26_21 or k141_6_24 or (k141_26_21 and k141_26_22).
- Flavodoxin (reduced) - obsolete + GTP → DGTP + Flavodoxin (oxidized) - obsolete + H2O in the cytosol. Ribonucleoside-triphosphate reductase (GTP) (flavodoxin), encoded by k141_26_21 or (k141_26_21 and k141_26_22).
- H2O + Xanthosine → D-Ribose + Xanthine in the cytosol. Xanthosine hydrolase (EC 3.2.2.1), encoded by k141_28_354.

Genes: k141_29_26, k141_10_49, k141_25_138, k141_18_29, k141_18_213, k141_25_272, k141_10_15, k141_18_221, k141_25_262, k141_27_42, k141_10_114, k141_25_84, k141_25_90, k141_5_6, k141_14_10, k141_16_99, k141_10_161, k141_28_169, k141_28_254, k141_28_168, k141_27_46, k141_15_20, k141_28_354, k141_28_3, k141_25_133, k141_10_37, k141_25_145, k141_28_281, k141_25_144, k141_10_162, k141_26_8, k141_25_183, k141_18_25, k141_6_24, k141_26_21, k141_26_22, k141_10_3, k141_18_189, k141_16_24, k141_18_95